Biosynthesis of unsaturated fatty acids - Sphingomonas sp. LM7
KEGG pathway splm01040
Organism: Sphingomonas sp. LM7 (Prokaryotes > Bacteria > Alphaproteobacteria > Sphingomonas)
Derived from the reference map by orthology, which does not show that the pathway is active here.
Class: Metabolism > Lipid metabolism

[Reactions]
- Palmitoyl-CoA => Hexadecanoic acid. Palmitoyl-CoA + H2O <=> CoA + Hexadecanoic acid (R01274, EC 3.1.2.20, 3.1.2.-). Catalysed by acyl-CoA thioesterase II: BXU08_04255; acyl-CoA thioesterase: BXU08_09210.
